Nicotinate and nicotinamide metabolism in Calothrix sp. PCC 7507
Subsystem of Path2Models BMID000000142188, a genome-scale metabolic model of Calothrix sp. PCC 7507. It holds 14 reactions and 14 genes.
The model assigns no subsystems; reactions are grouped by the KEGG pathway of their KEGG reaction, so a group may be only a fragment of its pathway. Arrows are two-way because the pipeline did not curate directions.

- H(+) + hydrogen peroxide + Iminoaspartate <=> dioxygen + L-aspartate(1-) in the intracellular. L-aspartate:oxygen oxidoreductase (EC 1.4.3.16), encoded by Cal7507_5269.
- H(+) + H(+) + Iminoaspartate + NADPH <=> L-aspartate(1-) + NADP(+) in the intracellular. L-aspartate:NADP+ oxidoreductase (deaminating) (EC 1.4.1.21), encoded by Cal7507_5269.
- H(+) + H(+) + NADH(2-) + Iminoaspartate <=> L-aspartate(1-) + NAD(+) in the intracellular. L-aspartate:NAD+ oxidoreductase (deaminating) (EC 1.4.1.21), encoded by Cal7507_5269.
- H2O + ATP + deamido-NAD(2-) + L-glutamine zwitterion <=> H(+) + diphosphate(3-) + AMP + NAD(+) + L-glutamate in the intracellular. Deamido-NAD+:L-glutamine amido-ligase (AMP-forming) (EC 6.3.1.5, 6.3.5.1), encoded by Cal7507_3922.
- H(+) + ATP + beta-nicotinamide D-ribonucleotide <=> diphosphate(3-) + NAD(+) in the intracellular. ATP:nicotinamide-nucleotide adenylyltransferase (EC 2.7.7.1, 2.7.7.18), encoded by Cal7507_0036 or Cal7507_3924.
- H(+) + NADP(+) + ADP <=> ATP + NAD(+) in the intracellular. ATP:NAD+ 2'-phosphotransferase (EC 2.7.1.23), encoded by Cal7507_2387 or Cal7507_5451 or Cal7507_3341 or Cal7507_3342 or Cal7507_3343.
- NADPH + NAD(+) <=> NADH(2-) + NADP(+) in the intracellular. NADPH:NAD+ oxidoreductase (EC 1.6.1.1, 1.6.1.2), encoded by Cal7507_3341 or Cal7507_3342 or Cal7507_3343 or Cal7507_2387 or Cal7507_5451.
- H(+) + diphosphate(3-) + AMP + NAD(+) <=> NH4(+) + ATP + deamido-NAD(2-) in the intracellular. deamido-NAD+:ammonia ligase (AMP-forming) (EC 6.3.1.5, 6.3.5.1), encoded by Cal7507_3922.
- H(+) + nicotinate beta-D-ribonucleotide + ATP <=> diphosphate(3-) + deamido-NAD(2-) in the intracellular. ATP:nicotinamide-nucleotide adenylyltransferase (EC 2.7.7.1, 2.7.7.18), encoded by Cal7507_0036 or Cal7507_3924.
- 2 H(+) + 5-phosphoribosyl diphosphate + quinolinate(2-) <=> diphosphate(3-) + CO(2) + nicotinate beta-D-ribonucleotide in the intracellular. Nicotinate-nucleotide:pyrophosphate phosphoribosyltransferase (carboxylating) (EC 2.4.2.19), encoded by Cal7507_6007.
- nicotinate beta-D-ribonucleotide + H2O <=> beta-D-ribosylnicotinate + phosphate in the intracellular. Nicotinate D-ribonucleotide phosphohydrolase (EC 3.1.3.5), encoded by Cal7507_2734 or Cal7507_3437.
- H(+) + nicotinate + 5-phosphoribosyl diphosphate <=> diphosphate(3-) + nicotinate beta-D-ribonucleotide in the intracellular. Nicotinate D-ribonucleotide:diphosphate phosphoribosyltransferase (EC 2.4.2.11), encoded by Cal7507_3925.
- Iminoaspartate + glycerone phosphate <=> 2 H2O + quinolinate(2-) + phosphate in the intracellular. glycerone phosphate:iminosuccinate alkyltransferase (cyclizing) (EC 2.5.1.72), encoded by Cal7507_4886.
- H2O + beta-nicotinamide D-ribonucleotide <=> beta-nicotinamide D-riboside + phosphate in the intracellular. Nicotinamide ribonucleotide phosphohydrolase (EC 3.1.3.5), encoded by Cal7507_2734 or Cal7507_3437.